AGORA2 Coprobacillus sp 3 3 56FAA: Cell wall biosynthesis
Organism: Coprobacillus sp 3 3 56FAA
54 reactions and 26 genes.

1. CDP-glycerol polyglycerophosphate glycerophosphotransferase
   N-Acetyl-beta-D-mannosaminyl-1,4-N-acetyl-D- glucosaminyldiphosphoundecaprenol + 45 CDPglycerol ⇌ 45 CMP + 45 H+ + Prenol-45n teichoic acid  (cytosol)
   Genes: (HMPREF1021_RS13575 or HMPREF1021_RS13580) and unknown gene
   MetaNetX MNXR28650

2. D-alanine-polyphosphoribitol ligase
   45 D-alanine + 45 ATP + Prenol-45n teichoic acid → 45 AMP + 45 H2O + 45 Diphosphate + Prenol-45n teichoic acid-alanine substituted  (cytosol)
   MetaNetX MNXR28649

3. Teichoic acid D-alanine substituted export
   Peptidoglycan polymer (n-1 subunits) + Prenol-45n teichoic acid-alanine substituted ⇌ glycerol teichoic acid (n=45), linked, D-ala substituted + Undecaprenyl phosphate  (cytosol)
   Genes: (HMPREF1021_RS13565 or HMPREF1021_RS12210 or HMPREF1021_RS12510) and HMPREF1021_RS13560
   MetaNetX MNXR28654

4. UDP-N-acetylglucosamine:undecaprenylphosphate N-acetylglucosamine -1-phosphate transferase, EC 2.7.8.33
   UDP-N-acetyl-alpha-D-glucosamine(2-) + Undecaprenyl phosphate → UMP + Undecaprenyl diphospho N-acetyl-glucosamine  (cytosol)
   Genes: HMPREF1021_RS06025
   MetaNetX MNXR81467

5. Minor teichoic acid synthesis (n=30)
   H2O + 30 UDP-N-acetyl-D-galactosamine(2-) + 30 UDPglucose ⇌ minor teichoic acid (acetylgalactosamine glucose phosphate, n=30) + 30 UDP + 30 UMP  (cytosol)
   MetaNetX MNXR84311

6. teichuronic acid n=45 unlinked GalNAc-GlcA repeated
   45 UDP-N-acetyl-D-galactosamine(2-) + 45 UDP-D-glucuronate ⇌ 45 H+ + teichuronic acid (GlcA + GalNac, 45 repeating unit) + 45 UDP + 45 UMP  (cytosol)
   Genes: HMPREF1021_RS06230 and unknown genes
   MetaNetX MNXR67395

7. phospho-N-acetylmuramoyl-pentapeptide-transferase (gamma-glutamate), EC 2.7.8.13
   UDP-N-acetylmuramoyl-L-alanyl-gamma-D-glutamyl-L-lysyl-D-alanyl-D-alanine + Undecaprenyl phosphate → Undecaprenyl-diphospho-N-acetylmuramoyl-L-alanyl-gamma-D-glutamyl-L-lysyl-D-alanyl-D-alanine + UMP  (cytosol)
   Genes: HMPREF1021_RS08135
   MetaNetX MNXR55822

8. UDP-N-acetylglucosamine-N-acetylmuramyl-(pentapeptide)pyrophosphoryl-undecaprenol N-acetylglucosamine transferase, EC 2.4.1.227
   Undecaprenyl-diphospho-N-acetylmuramoyl-L-alanyl-gamma-D-glutamyl-L-lysyl-D-alanyl-D-alanine + UDP-N-acetyl-alpha-D-glucosamine(2-) → H+ + Undecaprenyl-diphospho-N-acetylmuramoyl-(N-acetylglucosamine)-L-alanyl-gamma-D-glutamyl-L-lysyl-D-alanyl-D-alanine + UDP  (cytosol)
   Genes: HMPREF1021_RS08170
   MetaNetX MNXR55984

9. phospho-N-acetylmuramoyl-pentapeptide-transferase (meso-2,6-diaminopimelate), EC 2.7.8.13
   Undecaprenyl phosphate + UDP-N-acetylmuramoyl-L-alanyl-D-glutamyl-meso-2,6-diaminopimeloyl-D-alanyl-D-alanine → Undecaprenyl-diphospho-N-acetylmuramoyl-L-alanyl-D-glutamyl-meso-2,6-diaminopimeloyl-D-alanyl-D-alanine + UMP  (cytosol)
   Genes: HMPREF1021_RS08135
   MetaNetX MNXR4101

10. UDP-N-acetylglucosamine-N-acetylmuramyl-(pentapeptide)pyrophosphoryl-undecaprenol N-acetylglucosamine transferase, EC 2.4.1.227
   UDP-N-acetyl-alpha-D-glucosamine(2-) + Undecaprenyl-diphospho-N-acetylmuramoyl-L-alanyl-D-glutamyl-meso-2,6-diaminopimeloyl-D-alanyl-D-alanine → H+ + Undecaprenyl-diphospho-N-acetylmuramoyl-(N-acetylglucosamine)-L-ala-D-glu-meso-2,6-diaminopimeloyl-D-ala-D-ala + UDP  (cytosol)
   Genes: HMPREF1021_RS08170
   MetaNetX MNXR55985

11. Peptidoglycan subunit synthesis
   Peptidoglycan polymer (n-1 subunits) + H+ + Undecaprenyl-diphospho-N-acetylmuramoyl-(N-acetylglucosamine)-L-ala-D-glu-meso-2,6-diaminopimeloyl-D-ala-D-ala → Peptidoglycan polymer (n subunits) + CO2 + Undecaprenyl diphosphate  (cytosol)
   Genes: HMPREF1021_RS06350 or HMPREF1021_RS05355 or HMPREF1021_RS01480
   MetaNetX MNXR67415

12. undecaprenyl-diphosphatase, EC 3.6.1.27
   H2O + Undecaprenyl diphosphate → H+ + phosphate + Undecaprenyl phosphate  (cytosol)
   Genes: HMPREF1021_RS08500 or HMPREF1021_RS02875
   MetaNetX MNXR55989

13. Teichoic acid glucose substituted export
   Peptidoglycan polymer (n-1 subunits) + Prenol-45n teichoic acid-glucose substituted ⇌ glycerol teichoic acid (n=45), linked, glucose substituted + Undecaprenyl phosphate  (cytosol)
   Genes: HMPREF1021_RS13560 and (HMPREF1021_RS12510 or HMPREF1021_RS12210 or HMPREF1021_RS13565)
   MetaNetX MNXR28653

14. Teichoic acid unsubstituted export
   Peptidoglycan polymer (n-1 subunits) + Prenol-45n teichoic acid ⇌ glycerol teichoic acid (n=45), linked, unsubstituted + Undecaprenyl phosphate  (cytosol)
   Genes: HMPREF1021_RS13560 and (HMPREF1021_RS13565 or HMPREF1021_RS12210 or HMPREF1021_RS12510)
   MetaNetX MNXR28652

15. Polyglycerol-phosphate alpha-glucosyltransferase
   Prenol-45n teichoic acid + 45 UDPglucose ⇌ 45 H+ + Prenol-45n teichoic acid-glucose substituted + 45 UDP  (cytosol)
   Genes: HMPREF1021_RS12580
   MetaNetX MNXR80491

16. glucosamine-1-phosphate N-acetyltransferase, EC 2.3.1.157
   Acetyl-CoA + D-Glucosamine 1-phosphate → N-Acetyl-D-glucosamine 1-phosphate + CoA + H+  (cytosol)
   Genes: HMPREF1021_RS00170 and HMPREF1021_RS00170
   MetaNetX MNXR2417

17. Hexadecanoyl(palmitoyl)-glycerol-3-phosphate O-acyltransferase
   Glycerol 3-phosphate + fa6coa,Iso-C16:0 CoA Isohexadecanoyl-CoA ⇌ 1-hexadecanoyl-sn-glycerol 3-phosphate + CoA  (cytosol)
   Genes: HMPREF1021_RS09230 and HMPREF1021_RS18305
   MetaNetX MNXR80496

18. phosphoglucosamine mutase, EC 5.4.2.10
   D-Glucosamine 1-phosphate ⇌ D-Glucosamine 6-phosphate  (cytosol)
   Genes: HMPREF1021_RS14670
   MetaNetX MNXR4183

19. Stearoyl-glycerol-3-phosphate O-acyltransferase
   Glycerol 3-phosphate + Stearoyl-CoA (n-C18:0CoA) → 1-octadecanoyl-sn-glycerol 3-phosphate + CoA  (cytosol)
   Genes: HMPREF1021_RS18305 and HMPREF1021_RS09230
   MetaNetX MNXR92341

20. Tetradecanoyl-CoA(myristoyl)-glycerol-3-phosphate O-acyltransferase
   Glycerol 3-phosphate + Tetradecanoyl-CoA (n-C14:0CoA) ⇌ 1-tetradecanoyl-sn-glycerol 3-phosphate + CoA  (cytosol)
   Genes: HMPREF1021_RS09230 and HMPREF1021_RS18305
   MetaNetX MNXR28660

21. DTDP-4-Dehydrorhamnose 3, 5-Epimerase, EC 5.1.3.13
   dTDP-4-dehydro-6-deoxy-alpha-D-glucose(2-) → dTDP-4-dehydro-6-deoxy-L-mannose(2-)  (cytosol)
   Genes: HMPREF1021_RS12435
   MetaNetX MNXR74752

22. myristoyl-lipoteichoic acid synthesis (n=24), linked, unsubstituted, EC 2.7.8.12
   24 CDPglycerol + Diglucosyl-1,2 dimyristoylglycerol ⇌ 24 CMP + 24 H+ + Myristoyllipoteichoic acid (n=24), linked, unsubstituted  (cytosol)
   Genes: HMPREF1021_RS13575 or HMPREF1021_RS13580
   MetaNetX MNXR28747

23. Myristoyl-lipoteichoic acid synthesis n=24 linked glucose substituted
   Myristoyllipoteichoic acid (n=24), linked, unsubstituted + 24 UDPglucose ⇌ 24 H+ + Myristoyllipoteichoic acid (n=24), linked, glucose substituted + 24 UDP  (cytosol)
   Genes: HMPREF1021_RS12580
   MetaNetX MNXR80535

24. myristoyl-lipoteichoic acid synthesis (n=24), linked, N-acetylglucosamine substituted, EC 2.7.8.-
   Myristoyllipoteichoic acid (n=24), linked, unsubstituted + 24 UDP-N-acetyl-alpha-D-glucosamine(2-) ⇌ 24 H+ + Myristoyllipoteichoic acid (n=24), linked, N-acetyl-D-glucosamine + 24 UDP  (cytosol)
   Genes: HMPREF1021_RS06025
   MetaNetX MNXR67455

25. palmitoyl-lipoteichoic acid synthesis (n=24), linked, unsubstituted, EC 2.7.8.12
   24 CDPglycerol + Diglucosyl-1,2 dipalmitoylglycerol ⇌ 24 CMP + 24 H+ + Palmitoyllipoteichoic acid (n=24), linked, unsubstituted  (cytosol)
   Genes: HMPREF1021_RS13580 or HMPREF1021_RS13575
   MetaNetX MNXR28746

26. Palmitoyl-lipoteichoic acid synthesis n=24 linked glucose substituted
   Palmitoyllipoteichoic acid (n=24), linked, unsubstituted + 24 UDPglucose ⇌ 24 H+ + Palmitoyllipoteichoic acid (n=24), linked, glucose substituted + 24 UDP  (cytosol)
   Genes: HMPREF1021_RS12580
   MetaNetX MNXR80534

27. palmitoyl-lipoteichoic acid synthesis (n=24), linked, N-acetylglucosamine substituted, EC 2.7.8.-
   Palmitoyllipoteichoic acid (n=24), linked, unsubstituted + 24 UDP-N-acetyl-alpha-D-glucosamine(2-) ⇌ 24 H+ + Palmitoyllipoteichoic acid (n=24), linked, N-acetyl-D-glucosamine + 24 UDP  (cytosol)
   Genes: HMPREF1021_RS06025
   MetaNetX MNXR67454

28. stearoyl-lipoteichoic acid synthesis (n=24), linked, unsubstituted, EC 2.7.8.12
   24 CDPglycerol + Diglucosyl-1,2 distearoylglycerol ⇌ 24 CMP + 24 H+ + Stearoyllipoteichoic acid (n=24), linked, unsubstituted  (cytosol)
   Genes: HMPREF1021_RS13575 or HMPREF1021_RS13580
   MetaNetX MNXR28748

29. Stearoyl-lipoteichoic acsd synthesis n=24 linked glucose substituted
   Stearoyllipoteichoic acid (n=24), linked, unsubstituted + 24 UDPglucose ⇌ 24 H+ + Stearoyllipoteichoic acid (n=24), linked, glucose substituted + 24 UDP  (cytosol)
   Genes: HMPREF1021_RS12580
   MetaNetX MNXR80536

30. stearoyl-lipoteichoic acid synthesis (n=24), linked, N-acetylglucosamine substituted, EC 2.7.8.-
   Stearoyllipoteichoic acid (n=24), linked, unsubstituted + 24 UDP-N-acetyl-alpha-D-glucosamine(2-) ⇌ 24 H+ + Stearoyllipoteichoic acid (n=24), linked, N-acetyl-D-glucosamine + 24 UDP  (cytosol)
   Genes: HMPREF1021_RS06025
   MetaNetX MNXR67456

31. anteisopentadecanoyl-lipoteichoic acid synthesis (n=24), linked, unsubstituted, EC 2.7.8.12
   24 CDPglycerol + Diglucosyl-1,2 dianteisopentadecanoylglycerol ⇌ Anteisopentadecanoyllipoteichoic acid (n=24), linked, unsubstituted + 24 CMP + 24 H+  (cytosol)
   Genes: HMPREF1021_RS13575 or HMPREF1021_RS13580
   MetaNetX MNXR28753

32. Anteisopentadecanoyl-lipoteichoic acid synthesis n=24 linked glucose substituted
   Anteisopentadecanoyllipoteichoic acid (n=24), linked, unsubstituted + 24 UDPglucose ⇌ Anteisopentadecanoyllipoteichoic acid (n=24), linked, glucose substituted + 24 H+ + 24 UDP  (cytosol)
   Genes: HMPREF1021_RS12580
   MetaNetX MNXR80541

33. anteisopentadecanoyl-lipoteichoic acid synthesis (n=24), linked, N-acetylglucosamine substituted, EC 2.7.8.-
   Anteisopentadecanoyllipoteichoic acid (n=24), linked, unsubstituted + 24 UDP-N-acetyl-alpha-D-glucosamine(2-) ⇌ Anteisopentadecanoyllipoteichoic acid (n=24), linked, N-acetyl-D-glucosamine + 24 H+ + 24 UDP  (cytosol)
   Genes: HMPREF1021_RS06025
   MetaNetX MNXR67461

34. anteisoheptadecanoyl-lipoteichoic acid synthesis (n=24), linked, unsubstituted, EC 2.7.8.12
   24 CDPglycerol + Diglucosyl-1,2 dianteisoheptadecanoylglycerol ⇌ Anteisoheptadecanoyllipoteichoic acid (n=24), linked, unsubstituted + 24 CMP + 24 H+  (cytosol)
   Genes: HMPREF1021_RS13580 or HMPREF1021_RS13575
   MetaNetX MNXR28750

35. Anteisoheptadecanoyl-lipoteichoic acid synthesis n=24 linked glucose substituted
   Anteisoheptadecanoyllipoteichoic acid (n=24), linked, unsubstituted + 24 UDPglucose ⇌ Anteisoheptadecanoyllipoteichoic acid (n=24), linked, glucose substituted + 24 H+ + 24 UDP  (cytosol)
   Genes: HMPREF1021_RS12580
   MetaNetX MNXR80538

36. anteisoheptadecanoyl-lipoteichoic acid synthesis (n=24), linked, N-acetylglucosamine substituted, EC 2.7.8.-
   Anteisoheptadecanoyllipoteichoic acid (n=24), linked, unsubstituted + 24 UDP-N-acetyl-alpha-D-glucosamine(2-) ⇌ Anteisoheptadecanoyllipoteichoic acid (n=24), linked, N-acetyl-D-glucosamine + 24 H+ + 24 UDP  (cytosol)
   Genes: HMPREF1021_RS06025
   MetaNetX MNXR67458

37. isotetradecanoyl-lipoteichoic acid synthesis (n=24), linked, unsubstituted, EC 2.7.8.12
   24 CDPglycerol + Diglucosyl-1,2 diisotetradecanoylglycerol ⇌ 24 CMP + 24 H+ + Isotetradecanoyllipoteichoic acid (n=24), linked, unsubstituted  (cytosol)
   Genes: HMPREF1021_RS13580 or HMPREF1021_RS13575
   MetaNetX MNXR28751

38. Isotetradecanoyl-lipoteichoic acid synthesis n=24 linked glucose substituted
   Isotetradecanoyllipoteichoic acid (n=24), linked, unsubstituted + 24 UDPglucose ⇌ 24 H+ + Isotetradecanoyllipoteichoic acid (n=24), linked, glucose substituted + 24 UDP  (cytosol)
   Genes: HMPREF1021_RS12580
   MetaNetX MNXR80539

39. isotetradecanoyl-lipoteichoic acid synthesis (n=24), linked, N-acetylglucosamine substituted, EC 2.7.8.-
   Isotetradecanoyllipoteichoic acid (n=24), linked, unsubstituted + 24 UDP-N-acetyl-alpha-D-glucosamine(2-) ⇌ 24 H+ + Isotetradecanoyllipoteichoic acid (n=24), linked, N-acetyl-D-glucosamine + 24 UDP  (cytosol)
   Genes: HMPREF1021_RS06025
   MetaNetX MNXR67459

40. isopentadecanoyl-lipoteichoic acid synthesis (n=24), linked, unsubstituted, EC 2.7.8.12
   24 CDPglycerol + Diglucosyl-1,2 diisopentadecanoylglycerol ⇌ 24 CMP + 24 H+ + Isopentadecanoyllipoteichoic acid (n=24), linked, unsubstituted  (cytosol)
   Genes: HMPREF1021_RS13580 or HMPREF1021_RS13575
   MetaNetX MNXR28752

41. Isopentadecanoyl-lipoteichoic acid synthesis n=24 linked glucose substituted
   Isopentadecanoyllipoteichoic acid (n=24), linked, unsubstituted + 24 UDPglucose ⇌ 24 H+ + Isopentadecanoyllipoteichoic acid (n=24), linked, glucose substituted + 24 UDP  (cytosol)
   Genes: HMPREF1021_RS12580
   MetaNetX MNXR80540

42. isopentadecanoyl-lipoteichoic acid synthesis (n=24), linked, N-acetylglucosamine substituted, EC 2.7.8.-
   Isopentadecanoyllipoteichoic acid (n=24), linked, unsubstituted + 24 UDP-N-acetyl-alpha-D-glucosamine(2-) ⇌ 24 H+ + Isopentadecanoyllipoteichoic acid (n=24), linked, N-acetyl-D-glucosamine + 24 UDP  (cytosol)
   Genes: HMPREF1021_RS06025
   MetaNetX MNXR67460

43. isohexadecanoyl-lipoteichoic acid synthesis (n=24), linked, unsubstituted, EC 2.7.8.12
   24 CDPglycerol + Diglucosyl-1,2 diisohexadecanoylglycerol ⇌ 24 CMP + 24 H+ + Isohexadecanoyllipoteichoic acid (n=24), linked, unsubstituted  (cytosol)
   Genes: HMPREF1021_RS13575 or HMPREF1021_RS13580
   MetaNetX MNXR28754

44. Isohexadecanoyl-lipoteichoic acid synthesis n=24 linked glucose substituted
   Isohexadecanoyllipoteichoic acid (n=24), linked, unsubstituted + 24 UDPglucose ⇌ 24 H+ + Isohexadecanoyllipoteichoic acid (n=24), linked, glucose substituted + 24 UDP  (cytosol)
   Genes: HMPREF1021_RS12580
   MetaNetX MNXR80542

45. isohexadecanoyl-lipoteichoic acid synthesis (n=24), linked, N-acetylglucosamine substituted, EC 2.7.8.-
   Isohexadecanoyllipoteichoic acid (n=24), linked, unsubstituted + 24 UDP-N-acetyl-alpha-D-glucosamine(2-) ⇌ 24 H+ + Isohexadecanoyllipoteichoic acid (n=24), linked, N-acetyl-D-glucosamine + 24 UDP  (cytosol)
   Genes: HMPREF1021_RS06025
   MetaNetX MNXR67462

46. isoheptadecanoyl-lipoteichoic acid synthesis (n=24), linked, unsubstituted, EC 2.7.8.12
   24 CDPglycerol + Diglucosyl-1,2 diisoheptadecanoylglycerol ⇌ 24 CMP + 24 H+ + Isoheptadecanoyllipoteichoic acid (n=24), linked, unsubstituted  (cytosol)
   Genes: HMPREF1021_RS13580 or HMPREF1021_RS13575
   MetaNetX MNXR28749

47. Isoheptadecanoyl-lipoteichoic acid synthesis n=24 linked glucose substituted
   Isoheptadecanoyllipoteichoic acid (n=24), linked, unsubstituted + 24 UDPglucose ⇌ 24 H+ + Isoheptadecanoyllipoteichoic acid (n=24), linked, glucose substituted + 24 UDP  (cytosol)
   Genes: HMPREF1021_RS12580
   MetaNetX MNXR80537

48. isoheptadecanoyl-lipoteichoic acid synthesis (n=24), linked, N-acetylglucosamine substituted, EC 2.7.8.-
   Isoheptadecanoyllipoteichoic acid (n=24), linked, unsubstituted + 24 UDP-N-acetyl-alpha-D-glucosamine(2-) ⇌ 24 H+ + Isoheptadecanoyllipoteichoic acid (n=24), linked, N-acetyl-D-glucosamine + 24 UDP  (cytosol)
   Genes: HMPREF1021_RS06025
   MetaNetX MNXR67457

49. UDP-N-acetylenolpyruvoylglucosamine reductase, EC 1.1.1.158
   H+ + NADPH + UDP-N-acetyl-3-O-(1-carboxyvinyl)-D-glucosamine → NADP+ + UDP-N-acetylmuramate  (cytosol)
   Genes: HMPREF1021_RS08175
   MetaNetX MNXR55988

50. UDP-N-acetylmuramoyl-L-alanine synthetase, EC 6.3.2.8
   L-alanine + ATP + UDP-N-acetylmuramate → ADP + H+ + phosphate + UDP-N-acetylmuramoyl-L-alanine  (cytosol)
   Genes: HMPREF1021_RS14000
   MetaNetX MNXR55986

51. UDP-N-acetylmuramoyl-L-alanyl-D-glutamate synthetase, EC 6.3.2.9
   ATP + D-Glutamate + UDP-N-acetylmuramoyl-L-alanine → ADP + H+ + phosphate + UDP-N-acetylmuramoyl-L-alanyl-D-glutamate  (cytosol)
   Genes: HMPREF1021_RS08140
   MetaNetX MNXR5205

52. UDP-N-acetylmuramoyl-L-alanyl-D-glutamyl-meso-2,6-diaminopimelate synthetase, EC 6.3.2.13
   meso-2,6-Diaminoheptanedioate + ATP + UDP-N-acetylmuramoyl-L-alanyl-D-glutamate → ADP + H+ + phosphate + UDP-N-acetylmuramoyl-L-alanyl-D-gamma-glutamyl-meso-2,6-diaminopimelate  (cytosol)
   Genes: HMPREF1021_RS08830
   MetaNetX MNXR5186

53. UDP-N-acetylmuramoyl-L-alanyl-D-glutamyl-meso-2,6-diaminopimeloyl-D-alanyl-D-alanine synthetase, EC 6.3.2.15
   D-Alanyl-D-alanine + ATP + UDP-N-acetylmuramoyl-L-alanyl-D-gamma-glutamyl-meso-2,6-diaminopimelate → ADP + H+ + phosphate + UDP-N-acetylmuramoyl-L-alanyl-D-glutamyl-meso-2,6-diaminopimeloyl-D-alanyl-D-alanine  (cytosol)
   MetaNetX MNXR5251

54. Undecaprenyl diphosphate synthase, EC 2.5.1.31
   Farnesyl diphosphate + 8 Isopentenyl diphosphate → 8 Diphosphate + Undecaprenyl diphosphate  (cytosol)
   Genes: HMPREF1021_RS14240
   MetaNetX MNXR55990